# Biosynthesis of cofactors - Polynucleobacter necessarius
KEGG pathway pne01240
Organism: Polynucleobacter necessarius (Prokaryotes > Bacteria > Betaproteobacteria > Polynucleobacter)
Projected from a reference pathway through KEGG orthologs, so not all of it need apply to this organism.
Only part of this genome's gene assignments is listed here.
Class: Pathway map

## Heme biosynthesis, plants and bacteria, glutamate => heme (module M00121, complete in this genome)
1) L-Glutamate => L-Glutamyl-tRNA(Glu). tRNA(Glu) + L-Glutamate + ATP <=> L-Glutamyl-tRNA(Glu) + Diphosphate + AMP (R05578, EC 6.1.1.17). Catalysed by glutamyl-tRNA synthetase: Pnec_0894.
2) L-Glutamyl-tRNA(Glu) => (S)-4-Amino-5-oxopentanoate. L-Glutamyl-tRNA(Glu) + NADPH + H+ <=> (S)-4-Amino-5-oxopentanoate + tRNA(Glu) + NADP+ (R04109, EC 1.2.1.70). Catalysed by glutamyl-tRNA reductase: Pnec_0149.
3) (S)-4-Amino-5-oxopentanoate => 5-Aminolevulinate. 5-Aminolevulinate <=> (S)-4-Amino-5-oxopentanoate (R02272, EC 5.4.3.8). Catalysed by glutamate-1-semialdehyde 2,1-aminomutase: Pnec_0261.
4) 5-Aminolevulinate => Porphobilinogen. 2 5-Aminolevulinate <=> Porphobilinogen + 2 H2O (R00036, EC 4.2.1.24). Catalysed by porphobilinogen synthase: Pnec_0080.
5) Porphobilinogen => Hydroxymethylbilane. 4 Porphobilinogen + H2O <=> Hydroxymethylbilane + 4 Ammonia (R00084, EC 2.5.1.61). Catalysed by hydroxymethylbilane synthase: Pnec_1200.
6) Hydroxymethylbilane => Uroporphyrinogen III. Hydroxymethylbilane <=> Uroporphyrinogen III + H2O (R03165, EC 4.2.1.75). Catalysed by uroporphyrinogen-III synthase: Pnec_1199.
7) Uroporphyrinogen III => Coproporphyrinogen III. Uroporphyrinogen III <=> Coproporphyrinogen III + 4 CO2 (R03197, EC 4.1.1.37). Catalysed by uroporphyrinogen decarboxylase: Pnec_0024.
8) Coproporphyrinogen III => Protoporphyrinogen IX. Coproporphyrinogen III + Oxygen <=> Protoporphyrinogen IX + 2 CO2 + 2 H2O (R03220, EC 1.3.3.3). Catalysed by coproporphyrinogen III oxidase: Pnec_1239. Alternatively: Coproporphyrinogen III + 2 S-Adenosyl-L-methionine <=> Protoporphyrinogen IX + 2 CO2 + 2 L-Methionine + 2 5'-Deoxyadenosine (R06895, EC 1.3.98.3). Catalysed by oxygen-independent coproporphyrinogen III oxidase: Pnec_1129.
9) Protoporphyrinogen IX => Protoporphyrin. Protoporphyrinogen IX + 3 Acceptor <=> Protoporphyrin + 3 Reduced acceptor (R12605, EC 1.3.99.-). Catalysed by protoporphyrinogen IX oxidase: Pnec_0258.
10) Protoporphyrin => Heme. Protoporphyrin + Fe2+ <=> Heme + 2 H+ (R00310, EC 4.98.1.1). Catalysed by protoporphyrin/coproporphyrin ferrochelatase: Pnec_1486.

## Pyrimidine ribonucleotide biosynthesis, UMP => UDP/UTP,CDP/CTP (module M00052, complete in this genome)
1) UMP <=> UDP. ATP + UMP <=> ADP + UDP (R00158, EC 2.7.4.22). Catalysed by uridylate kinase: Pnec_0509.
2) UDP <=> UTP. ATP + UDP <=> ADP + UTP (R00156, EC 2.7.4.6). Catalysed by nucleoside-diphosphate kinase: Pnec_0662.
3) UTP => CTP. ATP + UTP + Ammonia <=> ADP + Orthophosphate + CTP (R00571, EC 6.3.4.2). Catalysed by CTP synthase: Pnec_0899. Alternatively: ATP + UTP + L-Glutamine + H2O <=> ADP + Orthophosphate + CTP + L-Glutamate (R00573, EC 6.3.4.2). Catalysed by CTP synthase: Pnec_0899.
4) CTP <=> CDP. ATP + CDP <=> ADP + CTP (R00570, EC 2.7.4.6). Catalysed by nucleoside-diphosphate kinase: Pnec_0662.

## NAD biosynthesis, aspartate => quinolinate => NAD (module M00115, complete in this genome)
1) L-Aspartate => Iminoaspartate. L-Aspartate + Oxygen <=> Iminoaspartate + Hydrogen peroxide (R00481, EC 1.4.3.16). Catalysed by L-aspartate oxidase: Pnec_0764.
2) Iminoaspartate => Quinolinate. Quinolinate + 2 H2O + Orthophosphate <=> Iminoaspartate + Glycerone phosphate (R04292, EC 2.5.1.72). Catalysed by quinolinate synthase: Pnec_0768.
3) Quinolinate => Nicotinate D-ribonucleotide. Nicotinate D-ribonucleotide + Diphosphate + CO2 <=> Quinolinate + 5-Phospho-alpha-D-ribose 1-diphosphate (R03348, EC 2.4.2.19). Catalysed by nicotinate-nucleotide pyrophosphorylase (carboxylating): Pnec_0767.
4) Nicotinate D-ribonucleotide => Deamino-NAD+. ATP + Nicotinate D-ribonucleotide <=> Diphosphate + Deamino-NAD+ (R03005, EC 2.7.7.18). Catalysed by nicotinate-nucleotide adenylyltransferase: Pnec_1240.
5) Deamino-NAD+ => NAD+. ATP + Deamino-NAD+ + L-Glutamine + H2O <=> AMP + Diphosphate + NAD+ + L-Glutamate (R00257, EC 6.3.5.1). Catalysed by NAD+ synthase (glutamine-hydrolysing): Pnec_1165.

## Coenzyme A biosynthesis, pantothenate => CoA (module M00120, complete in this genome)
1) Pantothenate => D-4'-Phosphopantothenate. ATP + Pantothenate <=> ADP + D-4'-Phosphopantothenate (R03018, EC 2.7.1.33). Catalysed by type III pantothenate kinase: Pnec_1675.
2) D-4'-Phosphopantothenate => (R)-4'-Phosphopantothenoyl-L-cysteine. CTP + D-4'-Phosphopantothenate + L-Cysteine <=> CMP + Diphosphate + (R)-4'-Phosphopantothenoyl-L-cysteine (R04231, EC 6.3.2.5). Catalysed by phosphopantothenoylcysteine decarboxylase / phosphopantothenate---cysteine ligase: Pnec_1460.
3) (R)-4'-Phosphopantothenoyl-L-cysteine => Pantetheine 4'-phosphate. (R)-4'-Phosphopantothenoyl-L-cysteine <=> Pantetheine 4'-phosphate + CO2 (R03269, EC 4.1.1.36). Catalysed by phosphopantothenoylcysteine decarboxylase / phosphopantothenate---cysteine ligase: Pnec_1460.
4) Pantetheine 4'-phosphate => Dephospho-CoA. ATP + Pantetheine 4'-phosphate <=> Diphosphate + Dephospho-CoA (R03035, EC 2.7.7.3). Catalysed by pantetheine-phosphate adenylyltransferase: Pnec_1629.
5) Dephospho-CoA => CoA. ATP + Dephospho-CoA <=> ADP + CoA (R00130, EC 2.7.1.24). Catalysed by dephospho-CoA kinase: Pnec_0199.

## Adenine ribonucleotide biosynthesis, IMP => ADP,ATP (module M00049, complete in this genome)
1) IMP => N6-(1,2-Dicarboxyethyl)-AMP. GTP + IMP + L-Aspartate <=> GDP + Orthophosphate + N6-(1,2-Dicarboxyethyl)-AMP (R01135, EC 6.3.4.4). Catalysed by adenylosuccinate synthase: Pnec_0676.
2) N6-(1,2-Dicarboxyethyl)-AMP => AMP. N6-(1,2-Dicarboxyethyl)-AMP <=> Fumarate + AMP (R01083, EC 4.3.2.2). Catalysed by adenylosuccinate lyase: Pnec_1511.
3) AMP => ADP. ATP + AMP <=> 2 ADP (R00127, EC 2.7.4.3). Catalysed by adenylate kinase: Pnec_0309.
4) ADP => ATP. ATP + NDP <=> ADP + Nucleoside triphosphate (R00331, EC 2.7.4.6). Catalysed by nucleoside-diphosphate kinase: Pnec_0662.

## Lipoic acid biosynthesis, plants and bacteria, octanoyl-ACP => dihydrolipoyl-E2/H (module M00881, complete in this genome)
1) Octanoyl-[acp] => [Lipoyl-carrier protein E2]-N6-octanoyl-L-lysine. Octanoyl-[acp] + Lipoyl-carrier protein E2 <=> [Lipoyl-carrier protein E2]-N6-octanoyl-L-lysine + Acyl-carrier protein (R12427, EC 2.3.1.181). Catalysed by lipoyl(octanoyl) transferase: Pnec_1669.
2) [Lipoyl-carrier protein E2]-N6-octanoyl-L-lysine => Enzyme N6-(dihydrolipoyl)lysine. [Lipoyl-carrier protein E2]-N6-octanoyl-L-lysine + [Fe-S] cluster scaffold protein carrying a [4Fe-4S]2+ cluster + 2 S-Adenosyl-L-methionine + 2 Reduced [2Fe-2S] ferredoxin + 8 H+ <=> Enzyme N6-(dihydrolipoyl)lysine + [Fe-S] cluster scaffold protein + 2 Hydrogen sulfide + 4 Fe2+ + 2 L-Methionine + 2 5'-Deoxyadenosine + 2 Oxidized [2Fe-2S] ferredoxin (R12423, EC 2.8.1.8). Catalysed by lipoyl synthase: Pnec_1668.
3) From the substrate of step 1: Octanoyl-[acp] => [Glycine cleavage system H]-N6-octanoyl-L-lysine. Octanoyl-[acp] + Glycine cleavage system H <=> [Glycine cleavage system H]-N6-octanoyl-L-lysine + Acyl-carrier protein (R12428, EC 2.3.1.181). Catalysed by lipoyl(octanoyl) transferase: Pnec_1669.
4) [Glycine cleavage system H]-N6-octanoyl-L-lysine => Dihydrolipoylprotein. [Glycine cleavage system H]-N6-octanoyl-L-lysine + [Fe-S] cluster scaffold protein carrying a [4Fe-4S]2+ cluster + 2 S-Adenosyl-L-methionine + 2 Reduced [2Fe-2S] ferredoxin + 8 H+ <=> Dihydrolipoylprotein + [Fe-S] cluster scaffold protein + 2 Hydrogen sulfide + 4 Fe2+ + 2 L-Methionine + 2 5'-Deoxyadenosine + 2 Oxidized [2Fe-2S] ferredoxin (R12424, EC 2.8.1.8). Catalysed by lipoyl synthase: Pnec_1668.

## Pimeloyl-ACP biosynthesis, BioC-BioH pathway, malonyl-ACP => pimeloyl-ACP (module M00572, partly present)
1) Malonyl-[acyl-carrier protein] => Malonyl-[acp] methyl ester. S-Adenosyl-L-methionine + Malonyl-[acyl-carrier protein] <=> S-Adenosyl-L-homocysteine + Malonyl-[acp] methyl ester (R09543, EC 2.1.1.197). Catalysed by malonyl-CoA O-methyltransferase: Pnec_1646.
2) Malonyl-[acp] methyl ester => 3-Ketoglutaryl-[acp] methyl ester. Malonyl-[acp] methyl ester + Malonyl-[acyl-carrier protein] <=> 3-Ketoglutaryl-[acp] methyl ester + CO2 + Acyl-carrier protein (R10115, EC 2.3.1.179). Catalysed by 3-oxoacyl-[acyl-carrier-protein] synthase II: Pnec_0409.
3) 3-Ketoglutaryl-[acp] methyl ester => 3-Hydroxyglutaryl-[acp] methyl ester. 3-Ketoglutaryl-[acp] methyl ester + NADPH + H+ <=> 3-Hydroxyglutaryl-[acp] methyl ester + NADP+ (R10116, EC 1.1.1.100). Catalysed by 3-oxoacyl-[acyl-carrier protein] reductase: Pnec_0235, Pnec_0334, Pnec_0407.
4) 3-Hydroxyglutaryl-[acp] methyl ester => Enoylglutaryl-[acp] methyl ester. 3-Hydroxyglutaryl-[acp] methyl ester <=> Enoylglutaryl-[acp] methyl ester + H2O (R10117, EC 4.2.1.59). Catalysed by 3-hydroxyacyl-[acyl-carrier-protein] dehydratase: Pnec_0518.
5) Enoylglutaryl-[acp] methyl ester => Glutaryl-[acp] methyl ester. Enoylglutaryl-[acp] methyl ester + NADPH + H+ <=> Glutaryl-[acp] methyl ester + NADP+ (R10118, EC 1.3.1.10). Catalysed by enoyl-[acyl-carrier protein] reductase I: Pnec_1105.
6) Glutaryl-[acp] methyl ester => 3-Ketopimeloyl-[acp] methyl ester. Glutaryl-[acp] methyl ester + Malonyl-[acyl-carrier protein] <=> 3-Ketopimeloyl-[acp] methyl ester + CO2 + Acyl-carrier protein (R10119, EC 2.3.1.179). Catalysed by 3-oxoacyl-[acyl-carrier-protein] synthase II: Pnec_0409.
7) 3-Ketopimeloyl-[acp] methyl ester => 3-Hydroxypimeloyl-[acp] methyl ester. 3-Ketopimeloyl-[acp] methyl ester + NADPH + H+ <=> 3-Hydroxypimeloyl-[acp] methyl ester + NADP+ (R10120, EC 1.1.1.100). Catalysed by 3-oxoacyl-[acyl-carrier protein] reductase: Pnec_0235, Pnec_0334, Pnec_0407.
8) 3-Hydroxypimeloyl-[acp] methyl ester => Enoylpimeloyl-[acp] methyl ester. 3-Hydroxypimeloyl-[acp] methyl ester <=> Enoylpimeloyl-[acp] methyl ester + H2O (R10121, EC 4.2.1.59). Catalysed by 3-hydroxyacyl-[acyl-carrier-protein] dehydratase: Pnec_0518.
9) Enoylpimeloyl-[acp] methyl ester => Pimeloyl-[acyl-carrier protein] methyl ester. Enoylpimeloyl-[acp] methyl ester + NADPH + H+ <=> Pimeloyl-[acyl-carrier protein] methyl ester + NADP+ (R10122, EC 1.3.1.10). Catalysed by enoyl-[acyl-carrier protein] reductase I: Pnec_1105.
10) Pimeloyl-[acyl-carrier protein] methyl ester => Pimeloyl-[acyl-carrier protein]. Reaction R09725.

## Ubiquinone biosynthesis, prokaryotes, chorismate (+ polyprenyl-PP) => ubiquinol (module M00117, partly present)
1) Chorismate <=> 4-Hydroxybenzoate. 4-Hydroxybenzoate + Pyruvate <=> Chorismate (R01302, EC 4.1.3.40). Catalysed by chorismate lyase: Pnec_1198.
2) 4-Hydroxybenzoate + all-trans-Polyprenyl diphosphate => 4-Hydroxy-3-polyprenylbenzoate. all-trans-Polyprenyl diphosphate + 4-Hydroxybenzoate <=> 4-Hydroxy-3-polyprenylbenzoate + Diphosphate (R05000, EC 2.5.1.39). Catalysed by 4-hydroxybenzoate polyprenyltransferase: Pnec_1503.
3) 4-Hydroxy-3-polyprenylbenzoate => 2-Polyprenylphenol. Reaction R04985.
4) 2-Polyprenylphenol => 2-Polyprenyl-6-hydroxyphenol. 2-Polyprenylphenol + NADPH + H+ + Oxygen <=> 2-Polyprenyl-6-hydroxyphenol + NADP+ + H2O (R08768, EC 1.14.13.240). Catalysed by 2-polyprenylphenol 6-hydroxylase: Pnec_0154.
5) 2-Polyprenyl-6-hydroxyphenol => 2-Polyprenyl-6-methoxyphenol. 2-Polyprenyl-6-hydroxyphenol + S-Adenosyl-L-methionine <=> 2-Polyprenyl-6-methoxyphenol + S-Adenosyl-L-homocysteine (R08769, EC 2.1.1.222). Catalysed by 2-polyprenyl-6-hydroxyphenyl methylase / 3-demethylubiquinone-9 3-methyltransferase: Pnec_1317.
6) 2-Polyprenyl-6-methoxyphenol => 2-Methoxy-6-all-trans-polyprenyl-1,4-benzoquinol. 2-Polyprenyl-6-methoxyphenol + Oxygen <=> 2-Methoxy-6-all-trans-polyprenyl-1,4-benzoquinol + H2O (R12658, EC 1.14.13.-). Catalysed by 2-octaprenyl-6-methoxyphenol hydroxylase: Pnec_1578.
7) 2-Methoxy-6-all-trans-polyprenyl-1,4-benzoquinol => 5-Methoxy-2-methyl-3-(all-trans-polyprenyl)benzene-1,4-diol. S-Adenosyl-L-methionine + 2-Methoxy-6-all-trans-polyprenyl-1,4-benzoquinol <=> S-Adenosyl-L-homocysteine + 5-Methoxy-2-methyl-3-(all-trans-polyprenyl)benzene-1,4-diol (R09737, EC 2.1.1.201). Catalysed by demethylmenaquinone methyltransferase / 2-methoxy-6-polyprenyl-1,4-benzoquinol methylase: Pnec_1602.
8) 5-Methoxy-2-methyl-3-(all-trans-polyprenyl)benzene-1,4-diol => 3-Demethylubiquinol. 5-Methoxy-2-methyl-3-(all-trans-polyprenyl)benzene-1,4-diol + Reduced acceptor + Oxygen <=> 3-Demethylubiquinol + Acceptor + H2O (R12067, EC 1.14.99.60). Catalysed by 3-demethoxyubiquinol 3-hydroxylase: Pnec_0171.
9) 3-Demethylubiquinol => Ubiquinol. S-Adenosyl-L-methionine + 3-Demethylubiquinol <=> S-Adenosyl-L-homocysteine + Ubiquinol (R12657, EC 2.1.1.64). Catalysed by 2-polyprenyl-6-hydroxyphenyl methylase / 3-demethylubiquinone-9 3-methyltransferase: Pnec_1317.

## Riboflavin biosynthesis, plants and bacteria, GTP => riboflavin/FMN/FAD (module M00125, partly present)
1) GTP => 2,5-Diamino-6-(5-phospho-D-ribosylamino)pyrimidin-4(3H)-one. GTP + 4 H2O <=> Formate + 2,5-Diamino-6-(5-phospho-D-ribosylamino)pyrimidin-4(3H)-one + 2 Orthophosphate (R00425, EC 3.5.4.25). Catalysed by 3,4-dihydroxy 2-butanone 4-phosphate synthase / GTP cyclohydrolase II: Pnec_0292.
2) 2,5-Diamino-6-(5-phospho-D-ribosylamino)pyrimidin-4(3H)-one => 5-Amino-6-(5'-phosphoribosylamino)uracil. 2,5-Diamino-6-(5-phospho-D-ribosylamino)pyrimidin-4(3H)-one + H2O <=> 5-Amino-6-(5'-phosphoribosylamino)uracil + Ammonia (R03459, EC 3.5.4.26). Catalysed by diaminohydroxyphosphoribosylaminopyrimidine deaminase / 5-amino-6-(5-phosphoribosylamino)uracil reductase: Pnec_0298.
3) 5-Amino-6-(5'-phosphoribosylamino)uracil => 5-Amino-6-(5'-phospho-D-ribitylamino)uracil. 5-Amino-6-(5'-phospho-D-ribitylamino)uracil + NADP+ <=> 5-Amino-6-(5'-phosphoribosylamino)uracil + NADPH + H+ (R03458, EC 1.1.1.193). Catalysed by diaminohydroxyphosphoribosylaminopyrimidine deaminase / 5-amino-6-(5-phosphoribosylamino)uracil reductase: Pnec_0298.
4) 5-Amino-6-(5'-phospho-D-ribitylamino)uracil => 5-Amino-6-(1-D-ribitylamino)uracil. Reaction R07280.
5) New starting compound: D-Ribulose 5-phosphate => L-3,4-Dihydroxybutan-2-one 4-phosphate. D-Ribulose 5-phosphate <=> L-3,4-Dihydroxybutan-2-one 4-phosphate + Formate (R07281, EC 4.1.99.12). Catalysed by 3,4-dihydroxy 2-butanone 4-phosphate synthase / GTP cyclohydrolase II: Pnec_0292.
6) 5-Amino-6-(1-D-ribitylamino)uracil + L-3,4-Dihydroxybutan-2-one 4-phosphate => 6,7-Dimethyl-8-(D-ribityl)lumazine. 5-Amino-6-(1-D-ribitylamino)uracil + L-3,4-Dihydroxybutan-2-one 4-phosphate <=> 6,7-Dimethyl-8-(D-ribityl)lumazine + 2 H2O + Orthophosphate (R04457, EC 2.5.1.78). Catalysed by 6,7-dimethyl-8-ribityllumazine synthase: Pnec_0291.
7) 6,7-Dimethyl-8-(D-ribityl)lumazine => Riboflavin. 2 6,7-Dimethyl-8-(D-ribityl)lumazine <=> Riboflavin + 5-Amino-6-(1-D-ribitylamino)uracil (R00066, EC 2.5.1.9). Catalysed by riboflavin synthase: Pnec_0299.
8) Riboflavin => FMN. Reaction R00549.
9) FMN => FAD. Reaction R00161.

## De novo pyrimidine biosynthesis, glutamine (+ PRPP) => UMP (module M00051, partly present)
1) L-Glutamine => Carbamoyl phosphate. 2 ATP + L-Glutamine + HCO3- + H2O <=> 2 ADP + Orthophosphate + L-Glutamate + Carbamoyl phosphate (R00575, EC 6.3.5.5). Catalysed by carbamoyl-phosphate synthase large subunit: Pnec_0849; carbamoyl-phosphate synthase small subunit: Pnec_0848.
2) Carbamoyl phosphate => N-Carbamoyl-L-aspartate. Carbamoyl phosphate + L-Aspartate <=> Orthophosphate + N-Carbamoyl-L-aspartate (R01397, EC 2.1.3.2). Catalysed by aspartate carbamoyltransferase catalytic subunit: Pnec_0267.
3) N-Carbamoyl-L-aspartate => (S)-Dihydroorotate. (S)-Dihydroorotate + H2O <=> N-Carbamoyl-L-aspartate (R01993, EC 3.5.2.3). Catalysed by dihydroorotase: Pnec_1592.
4) (S)-Dihydroorotate => Orotate. (S)-Dihydroorotate + Quinone <=> Orotate + Hydroquinone (R01868, EC 1.3.5.2). Catalysed by dihydroorotate dehydrogenase: Pnec_1080.
5) Orotate + 5-Phospho-alpha-D-ribose 1-diphosphate => Orotidine 5'-phosphate. Orotidine 5'-phosphate + Diphosphate <=> Orotate + 5-Phospho-alpha-D-ribose 1-diphosphate (R01870, EC 2.4.2.10). Catalysed by orotate phosphoribosyltransferase: Pnec_1724.
6) Orotidine 5'-phosphate => UMP. Orotidine 5'-phosphate <=> UMP + CO2 (R00965, EC 4.1.1.23). Catalysed by orotidine-5'-phosphate decarboxylase: Pnec_0240.

## Tetrahydrofolate biosynthesis, mediated by ribA and trpF, GTP => THF (module M00840, partly present)
1) GTP => 2,5-Diamino-6-(5-phospho-D-ribosylamino)pyrimidin-4(3H)-one. Reaction R00425 (Pnec_0292), as in step 1 of module M00125.
2) 2,5-Diamino-6-(5-phospho-D-ribosylamino)pyrimidin-4(3H)-one => Dihydroneopterin phosphate. Reaction R11072.
3) Dihydroneopterin phosphate => 7,8-Dihydroneopterin. Reaction R04621.
4) 7,8-Dihydroneopterin => 6-(Hydroxymethyl)-7,8-dihydropterin. 7,8-Dihydroneopterin <=> Glycolaldehyde + 6-(Hydroxymethyl)-7,8-dihydropterin (R03504, EC 4.1.2.25). Catalysed by 7,8-dihydroneopterin aldolase/epimerase/oxygenase: Pnec_1709.
5) 6-(Hydroxymethyl)-7,8-dihydropterin => 6-Hydroxymethyl-7,8-dihydropterin diphosphate. Reaction R03503.
6) From the product of step 4: 6-(Hydroxymethyl)-7,8-dihydropterin => Dihydropteroate. Reaction R03066.
7) From the product of step 5: 6-Hydroxymethyl-7,8-dihydropterin diphosphate => Dihydropteroate. Reaction R03067.
8) Dihydropteroate => Dihydrofolate. ATP + Dihydropteroate + L-Glutamate <=> ADP + Orthophosphate + Dihydrofolate (R02237, EC 6.3.2.12, 6.3.2.17). Catalysed by dihydrofolate synthase / folylpolyglutamate synthase: Pnec_1046.
9) Dihydrofolate <=> Tetrahydrofolate. Tetrahydrofolate + NAD+ <=> Dihydrofolate + NADH + H+ (R00936, EC 1.5.1.3). Catalysed by dihydrofolate reductase: Pnec_0386. Alternatively: Tetrahydrofolate + NADP+ <=> Dihydrofolate + NADPH + H+ (R00939, EC 1.5.1.3). Catalysed by dihydrofolate reductase: Pnec_0386.

## C1-unit interconversion, prokaryotes (module M00140, partly present)
1) Tetrahydrofolate => 5,10-Methylenetetrahydrofolate. 5,10-Methylenetetrahydrofolate + Glycine + H2O <=> Tetrahydrofolate + L-Serine (R00945, EC 2.1.2.1). Catalysed by glycine hydroxymethyltransferase: Pnec_0307.
2) 5,10-Methylenetetrahydrofolate <=> 5,10-Methenyltetrahydrofolate. 5,10-Methylenetetrahydrofolate + NADP+ <=> 5,10-Methenyltetrahydrofolate + NADPH (R01220, EC 1.5.1.5). Catalysed by methylenetetrahydrofolate dehydrogenase (NADP+) / methenyltetrahydrofolate cyclohydrolase: Pnec_0703.
3) 5,10-Methenyltetrahydrofolate <=> 10-Formyltetrahydrofolate. 5,10-Methenyltetrahydrofolate + H2O <=> 10-Formyltetrahydrofolate + H+ (R01655, EC 3.5.4.9). Catalysed by methylenetetrahydrofolate dehydrogenase (NADP+) / methenyltetrahydrofolate cyclohydrolase: Pnec_0703.
4) 10-Formyltetrahydrofolate => Tetrahydrofolate. Reaction R00943.

## Pantothenate biosynthesis, valine/L-aspartate => pantothenate (module M00119, partly present)
1) L-Valine <=> 3-Methyl-2-oxobutanoic acid. L-Valine + 2-Oxoglutarate <=> 3-Methyl-2-oxobutanoic acid + L-Glutamate (R01214, EC 2.6.1.42). Catalysed by branched-chain amino acid aminotransferase: Pnec_1533.
2) 3-Methyl-2-oxobutanoic acid => 2-Dehydropantoate. 5,10-Methylenetetrahydrofolate + 3-Methyl-2-oxobutanoic acid + H2O <=> Tetrahydrofolate + 2-Dehydropantoate (R01226, EC 2.1.2.11). Catalysed by 3-methyl-2-oxobutanoate hydroxymethyltransferase: Pnec_1482.
3) 2-Dehydropantoate => (R)-Pantoate. Reaction R02472.
4) New starting compound: L-Aspartate => beta-Alanine. Reaction R00489.
5) (R)-Pantoate + beta-Alanine => Pantothenate. ATP + (R)-Pantoate + beta-Alanine <=> AMP + Diphosphate + Pantothenate (R02473, EC 6.3.2.1). Catalysed by pantoate--beta-alanine ligase: Pnec_1212.

## Further reactions
  Demethylmenaquinol => Menaquinol. Demethylmenaquinol + S-Adenosyl-L-methionine <=> Menaquinol + S-Adenosyl-L-homocysteine (R09736, EC 2.1.1.163). Catalysed by demethylmenaquinone methyltransferase / 2-methoxy-6-polyprenyl-1,4-benzoquinol methylase: Pnec_1602.
  Cob(II)yrinate a,c diamide => Adenosyl cobyrinate a,c diamide. 2 ATP + 2 Cob(II)yrinate a,c diamide + [Reduced NADPH---hemoprotein reductase] <=> 2 Triphosphate + 2 Adenosyl cobyrinate a,c diamide + [Oxidized NADPH---hemoprotein reductase] (R12184, EC 2.5.1.17). Catalysed by cob(I)alamin adenosyltransferase: Pnec_1498.
  Adenosyl cobyrinate hexaamide => Adenosyl cobinamide. ATP + Adenosyl cobyrinate hexaamide + (R)-1-Aminopropan-2-ol <=> ADP + Orthophosphate + Adenosyl cobinamide (R07302, EC 6.3.1.10). Catalysed by adenosylcobinamide-phosphate synthase: Pnec_1279.
  Adenosyl cobyrinate hexaamide => Adenosyl cobinamide phosphate. Adenosyl cobyrinate hexaamide + D-1-Aminopropan-2-ol O-phosphate + ATP <=> Adenosyl cobinamide phosphate + ADP + Orthophosphate (R06529, EC 6.3.1.10). Catalysed by adenosylcobinamide-phosphate synthase: Pnec_1279.
  Coproporphyrin III => Fe-coproporphyrin III. Fe-coproporphyrin III + 2 H+ <=> Coproporphyrin III + Fe2+ (R11329, EC 4.99.1.9). Catalysed by protoporphyrin/coproporphyrin ferrochelatase: Pnec_1486.
  Glycine => Iminoglycine. Glycine + Oxygen <=> Iminoglycine + Hydrogen peroxide (R07463, EC 1.4.3.19). Catalysed by glycine oxidase: Pnec_0947.
  D-Glucose 1-phosphate => UDP-glucose. UTP + D-Glucose 1-phosphate <=> Diphosphate + UDP-glucose (R00289, EC 2.7.7.9). Catalysed by UTP--glucose-1-phosphate uridylyltransferase: Pnec_1435.
  UDP-glucose => UDP-glucuronate. UDP-glucose + H2O + 2 NAD+ <=> UDP-glucuronate + 2 NADH + 2 H+ (R00286, EC 1.1.1.22). Catalysed by UDPglucose 6-dehydrogenase: Pnec_1305.
  2-Oxo-3-hydroxy-4-phosphobutanoate <=> O-Phospho-4-hydroxy-L-threonine. O-Phospho-4-hydroxy-L-threonine + 2-Oxoglutarate <=> 2-Oxo-3-hydroxy-4-phosphobutanoate + L-Glutamate (R05085, EC 2.6.1.52). Catalysed by phosphoserine aminotransferase: Pnec_1314.
  Pyridoxine phosphate => Pyridoxal phosphate. Pyridoxine phosphate + Oxygen <=> Hydrogen peroxide + Pyridoxal phosphate (R00278, EC 1.4.3.5). Catalysed by pyridoxamine 5'-phosphate oxidase: Pnec_1193.
  Pimeloyl-[acyl-carrier protein] => 8-Amino-7-oxononanoate. Pimeloyl-[acyl-carrier protein] + L-Alanine <=> 8-Amino-7-oxononanoate + Acyl-carrier protein + CO2 (R10124, EC 2.3.1.47). Catalysed by 8-amino-7-oxononanoate synthase: Pnec_0168.
  Pimeloyl-CoA => 8-Amino-7-oxononanoate. Pimeloyl-CoA + L-Alanine <=> 8-Amino-7-oxononanoate + CoA + CO2 (R03210, EC 2.3.1.47). Catalysed by 8-amino-7-oxononanoate synthase: Pnec_0168.
  Precursor Z => Molybdopterin. Precursor Z + 2 Thiocarboxy-[sulfur-carrier protein] <=> Molybdopterin + 2 Sulfur-carrier protein (R09395, EC 2.8.1.12). Catalysed by molybdopterin synthase catalytic subunit: Pnec_0450.
  Adenylated molybdopterin => Molybdoenzyme molybdenum cofactor. Adenylated molybdopterin + Molybdate <=> Molybdoenzyme molybdenum cofactor + AMP + H2O (R09735, EC 2.10.1.1). Catalysed by molybdopterin molybdotransferase: Pnec_0447.
  L-Glutamate => gamma-L-Glutamyl-L-cysteine. ATP + L-Glutamate + L-Cysteine <=> ADP + Orthophosphate + gamma-L-Glutamyl-L-cysteine (R00894, EC 6.3.2.2). Catalysed by glutamate---cysteine ligase: Pnec_1660.
  7,8-Dihydroneopterin 3'-triphosphate => Dihydroneopterin phosphate. 7,8-Dihydroneopterin 3'-triphosphate + H2O <=> Dihydroneopterin phosphate + Diphosphate (R04638, EC 3.6.1.67). Catalysed by dihydroneopterin triphosphate diphosphatase: Pnec_1596.
  Chorismate => 4-Amino-4-deoxychorismate. Chorismate + L-Glutamine <=> 4-Amino-4-deoxychorismate + L-Glutamate (R01716, EC 2.6.1.85). Catalysed by para-aminobenzoate synthetase component I: Pnec_1074.
  Phylloquinone => Phylloquinol. Phylloquinone + NADH + H+ <=> Phylloquinol + NAD+ (R03816, EC 1.6.5.2). Catalysed by NAD(P)H dehydrogenase (quinone): Pnec_0867.
  Heme => Heme O. Heme + H2O + trans,trans-Farnesyl diphosphate <=> Heme O + Diphosphate (R07411, EC 2.5.1.141). Catalysed by heme o synthase: Pnec_1636.
  Heme O => Heme A. Heme O + H2O + 2 Acceptor <=> Heme A + 2 Reduced acceptor (R07412, EC 1.17.99.9). Catalysed by heme a synthase: Pnec_1637.
  GTP => 7,8-Dihydroneopterin 3'-triphosphate. GTP + H2O <=> 7,8-Dihydroneopterin 3'-triphosphate + Formate (R00424, EC 3.5.4.16). Catalysed by GTP cyclohydrolase IB: Pnec_1421.
  7,8-Dihydroneopterin 3'-triphosphate => 6-Pyruvoyltetrahydropterin. 7,8-Dihydroneopterin 3'-triphosphate <=> 6-Pyruvoyltetrahydropterin + Triphosphate (R04286, EC 4.2.3.12). Catalysed by 6-pyruvoyltetrahydropterin/6-carboxytetrahydropterin synthase: Pnec_0541.
  Menaquinone => Menaquinol. Menaquinone + H+ + NADH <=> Menaquinol + NAD+ (R02964, EC 1.6.5.2). Catalysed by NAD(P)H dehydrogenase (quinone): Pnec_0867.
  NAD+ => NADP+. ATP + NAD+ <=> ADP + NADP+ (R00104, EC 2.7.1.23). Catalysed by NAD+ kinase: Pnec_1488.
  Dihydrofolate <=> Folate. Dihydrofolate + NAD+ <=> Folate + NADH + H+ (R02235, EC 1.5.1.3). Catalysed by dihydrofolate reductase: Pnec_0386.
  Folate => Tetrahydrofolate. Tetrahydrofolate + 2 NAD+ <=> Folate + 2 NADH + 2 H+ (R00937, EC 1.5.1.3). Catalysed by dihydrofolate reductase: Pnec_0386.
  Tetrahydrofolate <=> THF-L-glutamate. ATP + Tetrahydrofolate + L-Glutamate <=> ADP + Orthophosphate + THF-L-glutamate (R00942, EC 6.3.2.17). Catalysed by dihydrofolate synthase / folylpolyglutamate synthase: Pnec_1046.
  Folate => Tetrahydrofolate. Tetrahydrofolate + 2 NADP+ <=> Folate + 2 NADPH + 2 H+ (R00940, EC 1.5.1.3). Catalysed by dihydrofolate reductase: Pnec_0386.
  Dihydrofolate <=> Folate. Dihydrofolate + NADP+ <=> Folate + NADPH + H+ (R02236, EC 1.5.1.3). Catalysed by dihydrofolate reductase: Pnec_0386.
  Enzyme N6-(dihydrolipoyl)lysine <=> Enzyme N6-(lipoyl)lysine. Enzyme N6-(dihydrolipoyl)lysine + NAD+ <=> Enzyme N6-(lipoyl)lysine + NADH + H+ (R07618, EC 1.8.1.4). Catalysed by dihydrolipoyl dehydrogenase: Pnec_0996, Pnec_1086.
  L-Methionine => S-Adenosyl-L-methionine. Orthophosphate + Diphosphate + S-Adenosyl-L-methionine <=> ATP + L-Methionine + H2O (R00177, EC 2.5.1.6). Catalysed by S-adenosylmethionine synthetase: Pnec_1719.
  Cob(I)alamin => Cobamide coenzyme. ATP + Cob(I)alamin <=> Triphosphate + Cobamide coenzyme (R01492, EC 2.5.1.17). Catalysed by cob(I)alamin adenosyltransferase: Pnec_1498.
  L-Cysteine => [Enzyme]-S-sulfanylcysteine. [Enzyme]-cysteine + L-Cysteine <=> [Enzyme]-S-sulfanylcysteine + L-Alanine (R07460, EC 2.8.1.7). Catalysed by cysteine desulfurase: Pnec_0469.
  7,8-Dihydrobiopterin => Tetrahydrobiopterin. Tetrahydrobiopterin + NADP+ <=> 7,8-Dihydrobiopterin + NADPH + H+ (R11765, EC 1.5.1.3). Catalysed by dihydrofolate reductase: Pnec_0386.
  THF-polyglutamate <=> THF-polyglutamate. ATP + THF-polyglutamate(n) + L-Glutamate <=> ADP + Orthophosphate + THF-polyglutamate(n+1) (R04241, EC 6.3.2.17). Catalysed by dihydrofolate synthase / folylpolyglutamate synthase: Pnec_1046.

## Modules complete in this genome
  Adenine ribonucleotide biosynthesis, IMP => ADP,ATP (M00049)
  Pyrimidine ribonucleotide biosynthesis, UMP => UDP/UTP,CDP/CTP (M00052)
  NAD biosynthesis, aspartate => quinolinate => NAD (M00115)
  Coenzyme A biosynthesis, pantothenate => CoA (M00120)
  Heme biosynthesis, plants and bacteria, glutamate => heme (M00121)
  Lipoic acid biosynthesis, plants and bacteria, octanoyl-ACP => dihydrolipoyl-E2/H (M00881)
